Bradyrhizobium japonicum_GCF_001887695.1 (jmcamza/biotech-strains-gems): Nucleotide Salvage Pathway
Organism: Bradyrhizobium japonicum
95 reactions and 80 genes.
The model file names no subsystems; reactions are grouped by the subsystem or pathway that their identifiers have in BiGG, VMH, KEGG or MetaCyc, so a group may be only a fragment of its pathway.

1. Adenylate kinase (ADK1), EC 2.7.4.3
   AMP + ATP ⇌ 2 ADP  (cytosol)
   Genes: WP_071912847.1

2. Adentylate kinase (GTP) (ADK3), EC 2.7.4.4
   AMP + GTP ⇌ ADP + GDP  (cytosol)
   Genes: WP_071912847.1

3. Adenylate cyclase (ADNCYC), EC 4.6.1.1
   ATP → CAMP + Diphosphate  (cytosol)
   Genes: WP_071908711.1 or WP_071909436.1 or WP_071909844.1 or WP_071910165.1 or WP_071910831.1 or WP_071912486.1 or WP_071915178.1

4. 3',5'-cyclic-nucleotide phosphodiesterase (PDE1), EC 3.1.4.53
   CAMP + H2O → AMP + H+  (cytosol)
   Genes: WP_071912169.1 or WP_071916458.1 or WP_071917216.1 or WP_071917633.1

5. ADPribose diphosphatase (ADPRDP), EC 3.6.1.13
   ADPribose + H2O → AMP + 2 H+ + Alpha-D-Ribose 5-phosphate  (cytosol)
   Genes: WP_071916100.1 or WP_071916196.1

6. AMP nucleosidase (AMPN), EC 3.2.2.4
   AMP + H2O → Adenine + Alpha-D-Ribose 5-phosphate  (cytosol)
   Genes: WP_063980825.1

7. Adenine deaminase (ADD), EC 3.5.4.2
   Adenine + H+ + H2O → Hypoxanthine + Ammonium  (cytosol)
   Genes: WP_071915543.1

8. Hypoxanthine dehydrogenase (HXAND), EC 1.17.1.4
   H2O + Hypoxanthine + NAD+ → H+ + NADH + Xanthine  (cytosol)
   Genes: WP_028159320.1 or WP_071912471.1 or WP_071915376.1 or (QIH94_RS31925 and WP_071910850.1 and WP_071911736.1)

9. Xanthine dehydrogenase (XAND), EC 1.17.1.4
   H2O + NAD+ + Xanthine → H+ + NADH + Urate  (cytosol)
   Genes: WP_028159320.1 or WP_071912471.1 or WP_071915376.1 or (QIH94_RS31925 and WP_071910850.1 and WP_071911736.1)

10. Xanthine phosphoribosyltransferase (XPPT), EC 2.4.2.8
   5-Phospho-alpha-D-ribose 1-diphosphate + Xanthine → Diphosphate + Xanthosine 5'-phosphate  (cytosol)
   Genes: gpt

11. 5'-nucleotidase (XMP) (NTD10), EC 3.1.3.5
   H2O + Xanthosine 5'-phosphate → Phosphate + Xanthosine  (cytosol)
   Genes: WP_071909083.1

12. Hypoxanthine phosphoribosyltransferase (Hypoxanthine) (HXPRT), EC 2.4.2.8
   Hypoxanthine + 5-Phospho-alpha-D-ribose 1-diphosphate → IMP + Diphosphate  (cytosol)
   Genes: gpt

13. Purine-nucleoside phosphorylase (Deoxyinosine) (PUNP6), EC 2.4.2.4
   Deoxyinosine + Phosphate ⇌ 2-Deoxy-D-ribose 1-phosphate + Hypoxanthine  (cytosol)

14. Purine-nucleoside phosphorylase (Deoxyguanosine) (PUNP4), EC 2.4.2.4
   Deoxyguanosine + Phosphate ⇌ 2-Deoxy-D-ribose 1-phosphate + Guanine  (cytosol)

15. Guanine deaminase (GUAD), EC 3.5.4.3
   Guanine + H+ + H2O → Ammonium + Xanthine  (cytosol)
   Genes: WP_071911749.1 or WP_071914995.1 or WP_081369155.1

16. Guanine phosphoribosyltransferase (GUAPRT), EC 2.4.2.8
   Guanine + 5-Phospho-alpha-D-ribose 1-diphosphate → GMP + Diphosphate  (cytosol)
   Genes: gpt

17. Guanylate kinase (GMP:ATP) (GK1), EC 2.7.4.8
   ATP + GMP ⇌ ADP + GDP  (cytosol)
   Genes: WP_071914659.1

18. 5'-nucleotidase (GMP) (NTD9), EC 3.1.3.5
   GMP + H2O → Guanosine + Phosphate  (cytosol)
   Genes: WP_071909083.1

19. Adenine phosphoribosyltransferase (ADPT), EC 2.4.2.8
   Adenine + 5-Phospho-alpha-D-ribose 1-diphosphate → AMP + Diphosphate  (cytosol)
   Genes: WP_038943444.1

20. Ap4A synthetase (AP4AS), EC 2.7.7
   2 ATP + H+ → P1,P4-Bis(5'-adenosyl) tetraphosphate + Diphosphate  (cytosol)
   Genes: WP_071914251.1

21. Ap4A hydrolase (AP4AH), EC 3.6.1.41
   P1,P4-Bis(5'-adenosyl) tetraphosphate + H2O → 2 ADP + 2 H+  (cytosol)
   Genes: WP_081369407.1

22. ATP amine hydrolysis (spontaneous) (ATPHs), EC 3.5.4.18
   ATP + H+ + H2O → ITP + Ammonium  (cytosol)
   Genes: none (spontaneous)

23. Adentylate kinase (ITP) (ADK4)
   AMP + ITP ⇌ ADP + IDP  (cytosol)
   Genes: WP_071912847.1

24. Nucleoside triphosphate pyrophosphorylase (itp) (NTPP9), EC 3.6.1.8
   H2O + ITP → H+ + IMP + Diphosphate  (cytosol)
   Genes: WP_071908801.1

25. Cytosine deaminase (CSND), EC 3.5.4.1
   Cytosine + H+ + H2O → Ammonium + Uracil  (cytosol)
   Genes: WP_071909524.1 or WP_071915056.1 or WP_071917536.1 or WP_081369247.1

26. Dihydrouracil dehydrogenase (NAD) (DURADx), EC 1.3.1.1
   5,6-dihydrouracil + NAD+ ⇌ H+ + NADH + Uracil  (cytosol)

27. Pyrimidine oxygenase (PYROX)
   H+ + NADH + O2 + Uracil → NAD+ + Ureidoacrylate peracid  (cytosol)
   Genes: (WP_071909823.1 and WP_071913077.1) or (WP_071909823.1 and WP_071915222.1) or (WP_071909823.1 and WP_071916492.1)

28. Peroxyureidoacrylate hydrolase (URACPAH), EC 3.5.1.110
   H2O + Ureidoacrylate peracid → Carbamate + H+ + Peroxyaminoacrylate  (cytosol)
   Genes: WP_071909852.1

29. Carbamate deaminase (CBMD), EC 4.2.1.104
   Carbamate + 2 H+ → CO2 + Ammonium  (cytosol)
   Genes: none (spontaneous)

30. Peroxyaminoacrylate reductase (POAACR)
   NADH + Peroxyaminoacrylate → 3-Aminoacrylate + H2O + NAD+  (cytosol)
   Genes: WP_038942317.1 or WP_071914108.1

31. 3-aminoacrylate hydrolase (3AMACHYD), EC 3.5.1.-
   3-Aminoacrylate + H+ + H2O → Malonate semialdehyde + Ammonium  (cytosol)
   Genes: QIH94_RS40870

32. Uracil phosphoribosyltransferase (UPPRT), EC 2.4.2.9
   5-Phospho-alpha-D-ribose 1-diphosphate + Uracil → Diphosphate + UMP  (cytosol)
   Genes: upp

33. 5'-nucleotidase (UMP) (NTD2), EC 3.1.3.5
   H2O + UMP → Phosphate + Uridine  (cytosol)
   Genes: WP_071909083.1 or WP_071909189.1 or WP_071917662.1

34. UMP kinase (UMPK), EC 2.7.4.4
   ATP + UMP ⇌ ADP + UDP  (cytosol)
   Genes: pyrH or WP_071908896.1 or WP_071912066.1 or WP_071912068.1

35. Cytidylate kinase (CMP) (CYTK1), EC 2.7.4.25
   ATP + CMP ⇌ ADP + CDP  (cytosol)
   Genes: WP_071908896.1

36. Nucleoside-diphosphate kinase (ATP:CDP) (NDPK3), EC 2.7.4.6
   ATP + CDP ⇌ ADP + CTP  (cytosol)
   Genes: WP_071912847.1 or WP_071914625.1

37. Nucleoside triphosphate pyrophosphorylase (ctp) (NTPP4), EC 3.6.1.8
   CTP + H2O → CMP + H+ + Diphosphate  (cytosol)
   Genes: WP_028159577.1 or WP_071914039.1

38. Ribonucleoside-diphosphate reductase (CDP) (RNDR3), EC 1.17.4.1
   CDP + Reduced thioredoxin → DCDP + H2O + Oxidized thioredoxin  (cytosol)
   Genes: trxA or WP_071910846.1 or WP_071914402.1 or (WP_071913588.1 and WP_075019371.1)

39. Cytidylate kinase (dCMP) (CYTK2), EC 2.7.4.25
   ATP + DCMP ⇌ ADP + DCDP  (cytosol)
   Genes: WP_071908896.1

40. Nucleoside-diphosphate kinase (ATP:dCDP) (NDPK7), EC 2.7.4.6
   ATP + DCDP ⇌ ADP + DCTP  (cytosol)
   Genes: WP_071912847.1 or WP_071914625.1

41. DCTP deaminase (DCTPD), EC 3.5.4.13
   DCTP + H+ + H2O → DUTP + Ammonium  (cytosol)
   Genes: WP_035716498.1

42. DUTP diphosphatase (DUTPDP), EC 3.6.1.23
   DUTP + H2O → DUMP + H+ + Diphosphate  (cytosol)
   Genes: WP_071908909.1

43. 5'-nucleotidase (dUMP) (NTD1), EC 3.1.3.89
   DUMP + H2O → Deoxyuridine + Phosphate  (cytosol)
   Genes: WP_071909083.1 or WP_071917662.1

44. Deoxyuridine kinase (ATP:Deoxyuridine) (DURIK1), EC 2.7.1.21
   ATP + Deoxyuridine → ADP + DUMP + H+  (cytosol)

45. Thymidylate synthase (TMDS), EC 2.1.1.45
   DUMP + 5,10-Methylenetetrahydrofolate → 7,8-Dihydrofolate + DTMP  (cytosol)
   Genes: WP_071910511.1 or WP_071915252.1

46. DTMP kinase (DTMPK), EC 2.7.4.9
   ATP + DTMP ⇌ ADP + DTDP  (cytosol)
   Genes: WP_071913913.1

47. Nucleoside-diphosphate kinase (ATP:dTDP) (NDPK4), EC 2.7.4.6
   ATP + DTDP ⇌ ADP + DTTP  (cytosol)
   Genes: WP_071912847.1 or WP_071914625.1

48. Nucleoside triphosphate pyrophosphorylase (dttp) (NTPP7), EC 3.6.1.19
   DTTP + H2O → DTMP + H+ + Diphosphate  (cytosol)
   Genes: WP_071914039.1

49. 5'-nucleotidase (dTMP) (NTD5), EC 3.1.3.89
   DTMP + H2O → Phosphate + Thymidine  (cytosol)
   Genes: WP_071909083.1 or WP_071917662.1

50. Thymidine kinase (ATP:thymidine) (TMDK1), EC 2.7.1.21
   ATP + Thymidine → ADP + DTMP + H+  (cytosol)

51. Uridylate kinase (dUMP) (URIDK2r), EC 2.7.4.9
   ATP + DUMP ⇌ ADP + DUDP  (cytosol)
   Genes: pyrH or WP_071912066.1 or WP_071912068.1

52. Nucleoside-diphosphate kinase (ATP:dUDP) (NDPK6), EC 2.7.4.6
   ATP + DUDP ⇌ ADP + DUTP  (cytosol)
   Genes: WP_071912847.1 or WP_071914625.1

53. Nucleoside triphosphate pyrophosphorylase (dctp) (NTPP3), EC 3.6.1.65
   DCTP + H2O → DCMP + H+ + Diphosphate  (cytosol)
   Genes: WP_028159577.1 or WP_071914039.1

54. 5'-nucleotidase (dCMP) (NTD3), EC 3.1.3.89
   DCMP + H2O → Deoxycytidine + Phosphate  (cytosol)
   Genes: WP_071909083.1

55. Diguanylate cyclase (DGUNC)
   2 GTP → 2 Diphosphate + Cyclic diguanosine monophosphate  (cytosol)
   Genes: WP_028150565.1 or WP_063983518.1 or WP_071909323.1 or WP_071909476.1 or WP_071912364.1 or WP_071912663.1 or WP_071912904.1 or WP_071916667.1 or WP_071917025.1 or WP_071917205.1 or WP_071917232.1 or WP_081369131.1

56. GTP amine hydrolysis (spontaneous) (GTPHs)
   GTP + H+ + H2O → Ammonium + XTP  (cytosol)
   Genes: none (spontaneous)

57. Nucleoside triphosphate pyrophosphorylase (xtp) (NTPP11), EC 3.6.1.66
   H2O + XTP → H+ + Diphosphate + Xanthosine 5'-phosphate  (cytosol)
   Genes: WP_071908801.1

58. Guanylate cyclase (GUACYC), EC 4.6.1.2
   GTP → 3',5'-Cyclic GMP + Diphosphate  (cytosol)
   Genes: WP_071909436.1 or WP_071915178.1

59. 3',5'-cyclic-nucleotide phosphodiesterase (PDE4), EC 3.1.4.35
   3',5'-Cyclic GMP + H2O → GMP + H+  (cytosol)
   Genes: WP_071916458.1 or WP_071917216.1 or WP_071917633.1

60. Linear diguanylate phosphodiesterase (LDGUNPD)
   H2O + 5-Phosphoguanylyl(3->5)guanosine → 2 GMP + H+  (cytosol)

61. Nucleoside-diphosphate kinase (ATP:GDP) (NDPK1), EC 2.7.4.6
   ATP + GDP ⇌ ADP + GTP  (cytosol)
   Genes: WP_071912847.1 or WP_071914625.1

62. Nucleoside-diphosphate kinase (ATP:UDP) (NDPK2), EC 2.7.4.6
   ATP + UDP ⇌ ADP + UTP  (cytosol)
   Genes: WP_071912847.1 or WP_071914625.1

63. Nucleoside triphosphate pyrophosphorylase (utp) (NTPP8), EC 3.6.1.8
   H2O + UTP → H+ + Diphosphate + UMP  (cytosol)
   Genes: WP_071914039.1

64. Nicotinate-nucleotide adenylyltransferase (NNATr), EC 2.7.7.18
   ATP + H+ + Nicotinate D-ribonucleotide ⇌ Deamino-NAD+ + Diphosphate  (cytosol)
   Genes: WP_071908632.1

65. 5'-nucleotidase (XMP) (NTD10pp), EC 3.1.3.5
   H2O + Xanthosine 5'-phosphate → Phosphate + Xanthosine  (periplasm)
   Genes: WP_071916048.1

66. 5'-nucleotidase (IMP) (NTD11pp), EC 3.1.3.5
   H2O + IMP → Inosine + Phosphate  (periplasm)
   Genes: WP_071916048.1

67. 5'-nucleotidase (UMP) (NTD2pp), EC 3.1.3.5
   H2O + UMP → Phosphate + Uridine  (periplasm)
   Genes: WP_071916048.1

68. 5'-nucleotidase (dCMP) (NTD3pp), EC 3.1.3.89
   DCMP + H2O → Deoxycytidine + Phosphate  (periplasm)
   Genes: WP_071916048.1

69. 5'-nucleotidase (CMP) (NTD4), EC 3.1.3.91
   CMP + H2O → Cytidine + Phosphate  (cytosol)
   Genes: WP_071909083.1 or WP_071909189.1

70. 5'-nucleotidase (CMP) (NTD4pp), EC 3.1.3.91
   CMP + H2O → Cytidine + Phosphate  (periplasm)
   Genes: WP_071916048.1

71. 5'-nucleotidase (dTMP) (NTD5pp), EC 3.1.3.89
   DTMP + H2O → Phosphate + Thymidine  (periplasm)
   Genes: WP_071916048.1

72. 5'-nucleotidase (dAMP) (NTD6pp), EC 3.1.3.89
   DAMP + H2O → Deoxyadenosine + Phosphate  (periplasm)
   Genes: WP_071916048.1

73. 5'-nucleotidase (AMP) (NTD7), EC 3.1.3.5
   AMP + H2O → Adenosine + Phosphate  (cytosol)
   Genes: WP_071909083.1

74. Adenosine kinase (ADNK1), EC 2.7.1.74
   Adenosine + ATP → ADP + AMP + H+  (cytosol)
   Genes: WP_071908940.1 or WP_071912847.1

75. 5'-nucleotidase (AMP) (NTD7pp), EC 3.1.3.5
   AMP + H2O → Adenosine + Phosphate  (periplasm)
   Genes: WP_071916048.1

76. 5'-nucleotidase (dGMP) (NTD8pp), EC 3.1.3.89
   DGMP + H2O → Deoxyguanosine + Phosphate  (periplasm)
   Genes: WP_071916048.1

77. 5'-nucleotidase (GMP) (NTD9pp), EC 3.1.3.5
   GMP + H2O → Guanosine + Phosphate  (periplasm)
   Genes: WP_071916048.1

78. Nucleoside triphosphate pyrophosphorylase (gtp) (NTPP2), EC 3.6.1.8
   GTP + H2O → GMP + H+ + Diphosphate  (cytosol)
   Genes: WP_028159577.1 or WP_071914039.1

79. Nucleoside triphosphate pyrophosphorylase (atp) (NTPP6), EC 3.6.1.8
   ATP + H2O → AMP + H+ + Diphosphate  (cytosol)
   Genes: WP_071914039.1

80. Ribonucleoside-diphosphate reductase (ADP) (RNDR1), EC 1.17.4.1
   ADP + Reduced thioredoxin → DADP + H2O + Oxidized thioredoxin  (cytosol)
   Genes: trxA or WP_071910846.1 or WP_071914402.1 or (WP_071913588.1 and WP_075019371.1)

81. Deoxyadenylate kinase (DADK), EC 2.7.4.3
   ATP + DAMP ⇌ ADP + DADP  (cytosol)
   Genes: WP_071912847.1

82. Nucleoside-diphosphate kinase (ATP:dADP) (NDPK8), EC 2.7.4.6
   ATP + DADP ⇌ ADP + DATP  (cytosol)
   Genes: WP_071912847.1 or WP_071914625.1

83. DATP amine hydrolysis (spontaneous) (DATPHs)
   DATP + H+ + H2O → DITP + Ammonium  (cytosol)
   Genes: none (spontaneous)

84. Nucleoside triphosphate pyrophosphorylase (ditp) (NTPP10), EC 3.6.1.66
   DITP + H2O → DIMP + H+ + Diphosphate  (cytosol)
   Genes: WP_071908801.1

85. 5'-nucleotidase (dIMP) (NTD12)
   DIMP + H2O → Deoxyinosine + Phosphate  (cytosol)

86. Nucleoside triphosphate pyrophosphorylase (datp) (NTPP5), EC 3.6.1.19
   DATP + H2O → DAMP + H+ + Diphosphate  (cytosol)
   Genes: WP_071914039.1

87. 5'-nucleotidase (dAMP) (NTD6), EC 3.1.3.89
   DAMP + H2O → Deoxyadenosine + Phosphate  (cytosol)
   Genes: WP_071909083.1

88. Ribonucleoside-diphosphate reductase (GDP) (RNDR2), EC 1.17.4.1
   GDP + Reduced thioredoxin → DGDP + H2O + Oxidized thioredoxin  (cytosol)
   Genes: trxA or WP_071910846.1 or WP_071914402.1 or (WP_071913588.1 and WP_075019371.1)

89. Deoxyguanylate kinase (dGMP:ATP) (DGK1), EC 2.7.4.8
   ATP + DGMP ⇌ ADP + DGDP  (cytosol)
   Genes: WP_071914659.1

90. Nucleoside-diphosphate kinase (ATP:dGDP) (NDPK5), EC 2.7.4.6
   ATP + DGDP ⇌ ADP + DGTP  (cytosol)
   Genes: WP_071912847.1 or WP_071914625.1

91. Nucleoside triphosphate pyrophosphorylase (dgtp) (NTPP1), EC 3.6.1.19
   DGTP + H2O → DGMP + H+ + Diphosphate  (cytosol)
   Genes: WP_028159577.1 or WP_071914039.1

92. 5'-nucleotidase (dGMP) (NTD8), EC 3.1.3.89
   DGMP + H2O → Deoxyguanosine + Phosphate  (cytosol)
   Genes: WP_071909083.1

93. Nucleoside triphosphate tripolyhydrolase (NTPTP1), EC 3.1.5.1
   DGTP + H2O → Deoxyguanosine + Inorganic triphosphate  (cytosol)
   Genes: WP_071913606.1

94. Ribonucleoside-diphosphate reductase (UDP) (RNDR4), EC 1.17.4.1
   Reduced thioredoxin + UDP → DUDP + H2O + Oxidized thioredoxin  (cytosol)
   Genes: trxA or WP_071910846.1 or WP_071914402.1 or (WP_071913588.1 and WP_075019371.1)

95. Ribonucleoside-triphosphate reductase (GTP) (flavodoxin) (RNTR2c)
   GTP + Flavodoxin (reduced) - obsolete → DGTP + H2O + Flavodoxin (oxidized) - obsolete  (cytosol)

Genes: QIH94_RS40870, WP_071915543.1, WP_071912847.1, WP_071908711.1, WP_071909436.1, WP_071909844.1, WP_071910165.1, WP_071910831.1, WP_071912486.1, WP_071915178.1, WP_071908940.1, WP_071916100.1, WP_071916196.1, WP_038943444.1, WP_063980825.1, WP_081369407.1, WP_071914251.1, WP_071909524.1, WP_071915056.1, WP_071917536.1, WP_081369247.1, WP_071908896.1, WP_035716498.1, WP_071914659.1, WP_028150565.1, WP_063983518.1, WP_071909323.1, WP_071909476.1, WP_071912364.1, WP_071912663.1, WP_071912904.1, WP_071916667.1, WP_071917025.1, WP_071917205.1, WP_071917232.1, WP_081369131.1, WP_071913913.1, WP_071908909.1, WP_071911749.1, WP_071914995.1, WP_081369155.1, gpt, WP_028159320.1, WP_071912471.1, WP_071915376.1, QIH94_RS31925, WP_071910850.1, WP_071911736.1, WP_071914625.1, WP_071908632.1, WP_071909083.1, WP_071917662.1, WP_071916048.1, WP_071909189.1, WP_028159577.1, WP_071914039.1, WP_071908801.1, WP_071913606.1, WP_071912169.1, WP_071916458.1, WP_071917216.1, WP_071917633.1, WP_038942317.1, WP_071914108.1, WP_071909823.1, WP_071913077.1, WP_071915222.1, WP_071916492.1, trxA, WP_071910846.1, WP_071914402.1, WP_071913588.1, WP_075019371.1, WP_071910511.1, WP_071915252.1, pyrH, WP_071912066.1, WP_071912068.1, upp, WP_071909852.1